A KEGG organism pathway
Organism: Pseudomonas sp. Y39-6 (Prokaryotes > Bacteria > other Gammaproteobacteria > Pseudomonas)
Genes are placed on KEGG's reference pathway by orthology. The organism may not use every step.

## Reaction sequence 1
(1) L-Methionine => S-Adenosyl-L-methionine. Orthophosphate + Diphosphate + S-Adenosyl-L-methionine <=> ATP + L-Methionine + H2O (R00177, EC 2.5.1.6). Catalysed by S-adenosylmethionine synthetase: HXW90_29205.
(2) S-Adenosyl-L-methionine => S-Adenosyl-L-homocysteine. S-Adenosyl-L-methionine + DNA cytosine <=> S-Adenosyl-L-homocysteine + 5-Methylcytosine in DNA (R04858, EC 2.1.1.37). Catalysed by DNA (cytosine-5)-methyltransferase 1: HXW90_21665, dcm (HXW90_25665).
(3) S-Adenosyl-L-homocysteine => L-Homocysteine. S-Adenosyl-L-homocysteine + H2O <=> Adenosine + L-Homocysteine (R00192, EC 3.13.2.1). Catalysed by adenosylhomocysteinase: HXW90_29255.
(4) L-Serine + L-Homocysteine => L-Cystathionine. L-Serine + L-Homocysteine <=> L-Cystathionine + H2O (R01290, EC 4.2.1.22). Catalysed by cystathionine beta-synthase: HXW90_16440.

## Reaction sequence 2
(1) Choline => Betaine aldehyde. Choline + Acceptor <=> Betaine aldehyde + Reduced acceptor (R01025, EC 1.1.99.1). Catalysed by choline dehydrogenase: betA (HXW90_29100).
(2) Betaine aldehyde => Betaine. Betaine aldehyde + NAD+ + H2O <=> Betaine + NADH + 2 H+ (R02565, EC 1.2.1.8). Catalysed by betaine-aldehyde dehydrogenase: HXW90_08150, HXW90_10525, betB (HXW90_29095). Alternatively: Betaine aldehyde + NADP+ + H2O <=> Betaine + NADPH + 2 H+ (R02566, EC 1.2.1.8). Catalysed by betaine-aldehyde dehydrogenase: HXW90_08150, HXW90_10525, betB.

## Reaction sequence 3 (genes listed for only part of it)
(1) Tetrahydrofolate <=> 5,10-Methylenetetrahydrofolate. 5,10-Methylenetetrahydrofolate + Glycine + H2O <=> Tetrahydrofolate + L-Serine (R00945, EC 2.1.2.1). Catalysed by glycine hydroxymethyltransferase: HXW90_27350, HXW90_28940, HXW90_30405.
(2) 5,10-Methylenetetrahydrofolate <=> 5,10-Methenyltetrahydrofolate. 5,10-Methylenetetrahydrofolate + NADP+ <=> 5,10-Methenyltetrahydrofolate + NADPH (R01220, EC 1.5.1.5). Catalysed by methylenetetrahydrofolate dehydrogenase (NADP+) / methenyltetrahydrofolate cyclohydrolase: folD (HXW90_12260), folD (HXW90_12300), folD (HXW90_19410).
(3) 5,10-Methenyltetrahydrofolate <=> 10-Formyltetrahydrofolate. 5,10-Methenyltetrahydrofolate + H2O <=> 10-Formyltetrahydrofolate + H+ (R01655, EC 3.5.4.9). Catalysed by methylenetetrahydrofolate dehydrogenase (NADP+) / methenyltetrahydrofolate cyclohydrolase: folD.
(4) 10-Formyltetrahydrofolate <=> Tetrahydrofolate. Reaction R00943. No gene is listed for this step.

## Further reactions
L-Cystathionine => L-Cysteine. L-Cystathionine + H2O <=> L-Cysteine + Ammonia + 2-Oxobutanoate (R01001, EC 4.4.1.1). Catalysed by cystathionine gamma-lyase: HXW90_16445.
5-Methyltetrahydrofolate <=> Tetrahydrofolate. 5-Methyltetrahydrofolate + L-Homocysteine <=> Tetrahydrofolate + L-Methionine (R00946, EC 2.1.1.13). Catalysed by 5-methyltetrahydrofolate--homocysteine methyltransferase: metH (HXW90_17485).
Tetrahydrofolate <=> 5,10-Methylenetetrahydrofolate. [Protein]-S8-aminomethyldihydrolipoyllysine + Tetrahydrofolate <=> Dihydrolipoylprotein + 5,10-Methylenetetrahydrofolate + Ammonia (R04125, EC 2.1.2.10). Catalysed by glycine cleavage system T protein (aminomethyltransferase): gcvT (HXW90_24940), gcvT (HXW90_29995).
5,10-Methylenetetrahydrofolate <=> Dihydrofolate. dUMP + 5,10-Methylenetetrahydrofolate <=> Dihydrofolate + dTMP (R02101, EC 2.1.1.45). Catalysed by thymidylate synthase: HXW90_29710.
Dihydrofolate <=> Tetrahydrofolate. Tetrahydrofolate + NAD+ <=> Dihydrofolate + NADH + H+ (R00936, EC 1.5.1.3). Catalysed by dihydrofolate reductase: HXW90_29650; dihydromonapterin reductase / dihydrofolate reductase: folM (HXW90_26280).
Dihydrofolate <=> Tetrahydrofolate. Tetrahydrofolate + NADP+ <=> Dihydrofolate + NADPH + H+ (R00939, EC 1.5.1.3). Catalysed by dihydrofolate reductase: HXW90_29650; dihydromonapterin reductase / dihydrofolate reductase: folM.
5,10-Methylenetetrahydrofolate => 5-Methyltetrahydrofolate. 5-Methyltetrahydrofolate + NAD+ <=> 5,10-Methylenetetrahydrofolate + NADH + H+ (R07168, EC 1.5.1.54). Catalysed by methylenetetrahydrofolate reductase (NADH): metF (HXW90_29260).
5,10-Methenyltetrahydrofolate => Folinic acid. Folinic acid <=> 5,10-Methenyltetrahydrofolate + H2O (R02300, EC 2.1.2.10). Catalysed by glycine cleavage system T protein (aminomethyltransferase): gcvT.
Folinic acid => 5,10-Methenyltetrahydrofolate. ATP + Folinic acid + H+ <=> ADP + Orthophosphate + 5,10-Methenyltetrahydrofolate (R02301, EC 6.3.3.2). Catalysed by 5-formyltetrahydrofolate cyclo-ligase: HXW90_30045.
5,10-Methenyltetrahydrofolate => Tetrahydrofolate. 5'-Phosphoribosylglycinamide + 5,10-Methenyltetrahydrofolate + H2O <=> 5'-Phosphoribosyl-N-formylglycinamide + Tetrahydrofolate (R04326, EC 2.1.2.2). Catalysed by phosphoribosylglycinamide formyltransferase 1: purN (HXW90_22940).
10-Formyltetrahydrofolate => Tetrahydrofolate. 10-Formyltetrahydrofolate + H2O <=> Formate + Tetrahydrofolate (R00944, EC 3.5.1.10). Catalysed by formyltetrahydrofolate deformylase: purU (HXW90_12265), purU (HXW90_12320), purU (HXW90_25150), purU (HXW90_28915).
10-Formyltetrahydrofolate <=> Tetrahydrofolate. 10-Formyltetrahydrofolate + 5'-Phosphoribosylglycinamide <=> Tetrahydrofolate + 5'-Phosphoribosyl-N-formylglycinamide (R04325, EC 2.1.2.2). Catalysed by phosphoribosylglycinamide formyltransferase 1: purN.
10-Formyltetrahydrofolate <=> Tetrahydrofolate. 10-Formyltetrahydrofolate + 1-(5'-Phosphoribosyl)-5-amino-4-imidazolecarboxamide <=> Tetrahydrofolate + 1-(5'-Phosphoribosyl)-5-formamido-4-imidazolecarboxamide (R04560, EC 2.1.2.3). Catalysed by phosphoribosylaminoimidazolecarboxamide formyltransferase / IMP cyclohydrolase: purH (HXW90_02990).
Folate => Tetrahydrofolate. Tetrahydrofolate + 2 NAD+ <=> Folate + 2 NADH + 2 H+ (R00937, EC 1.5.1.3). Catalysed by dihydrofolate reductase: HXW90_29650.
Folate => Tetrahydrofolate. Tetrahydrofolate + 2 NADP+ <=> Folate + 2 NADPH + 2 H+ (R00940, EC 1.5.1.3). Catalysed by dihydrofolate reductase: HXW90_29650.
Folate <=> Dihydrofolate. Dihydrofolate + NAD+ <=> Folate + NADH + H+ (R02235, EC 1.5.1.3). Catalysed by dihydrofolate reductase: HXW90_29650.
Folate <=> Dihydrofolate. Dihydrofolate + NADP+ <=> Folate + NADPH + H+ (R02236, EC 1.5.1.3). Catalysed by dihydrofolate reductase: HXW90_29650.

## Other genes on the map
gcvP (HXW90_24930): (GenBank) aminomethyl-transferring glycine dehydrogenase [K00281; EC 1.4.4.2]
lpdA (HXW90_09730): (GenBank) dihydrolipoyl dehydrogenase [K00382; EC 1.8.1.4]
lpdA (HXW90_14305): (GenBank) dihydrolipoyl dehydrogenase [K00382; EC 1.8.1.4]
lpdA (HXW90_19725): (GenBank) dihydrolipoyl dehydrogenase [K00382; EC 1.8.1.4]
lpdA (HXW90_27140): (GenBank) dihydrolipoyl dehydrogenase [K00382; EC 1.8.1.4]
gcvH (HXW90_24925): (GenBank) glycine cleavage system protein GcvH [K02437]
gcvH (HXW90_29990): (GenBank) glycine cleavage system protein GcvH [K02437]

The pathway described above: One carbon pool by folate - Pseudomonas sp. Y39-6
KEGG pathway psyq00670
Class: Metabolism > Metabolism of cofactors and vitamins

## Modules complete in this genome
Tetrahydrofolate biosynthesis, GTP => THF (M00126)
Methionine degradation (M00035)
Cysteine biosynthesis, homocysteine + serine => cysteine (M00338)
Betaine biosynthesis, choline => betaine (M00555)
Glycine cleavage system (M00621)
